Streptomycin biosynthesis in Alteromonas stellipolaris
Subsystem of KBase model GCF_001562115.1, a genome-scale metabolic model of Alteromonas stellipolaris. It holds 6 reactions and 7 genes.
The model file names no subsystems; reactions are grouped by the subsystem or pathway that their identifiers have in BiGG, VMH, KEGG or MetaCyc, so a group may be only a fragment of its pathway.

- Glucose-1-phosphate + TTP <=> PPi + dTDPglucose in the cytosol. dTTP:alpha-D-glucose-1-phosphate thymidylyltransferase (EC 2.7.7.24), encoded by AVL57_RS17260.
- dTDPglucose => H2O + dTDP-4-oxo-6-deoxy-D-glucose in the cytosol. dTDPglucose 4,6-hydro-lyase (EC 4.2.1.46), encoded by AVL57_RS13640 and AVL57_RS17245.
- dTDP-4-oxo-6-deoxy-D-glucose <=> dTDP-4-oxo-L-rhamnose in the cytosol. dTDP-4-dehydro-6-deoxy-D-glucose 3,5-epimerase (EC 5.1.3.13), encoded by AVL57_RS17255.
- NADP + dTDP-rhamnose <=> NADPH + H+ + dTDP-4-oxo-L-rhamnose in the cytosol. dTDP-6-deoxy-L-mannose:NADP+ 4-oxidoreductase (EC 1.1.1.133), encoded by AVL57_RS17250.
- H2O + Inositol 3-phosphate => Phosphate + L-Inositol in the cytosol. 1D-myo-Inositol 3-phosphate phosphohydrolase (EC 3.1.3.25), encoded by AVL57_RS13500.
- ATP + D-Glucose <=> ADP + H+ + D-glucose-6-phosphate in the cytosol. ATP:D-glucose 6-phosphotransferase (EC 2.7.1.1, 2.7.1.2), encoded by AVL57_RS11630.

Genes: AVL57_RS17255, AVL57_RS13640, AVL57_RS17245, AVL57_RS17260, AVL57_RS13500, AVL57_RS11630, AVL57_RS17250